Gut microbiome atlas model msp_0555: Glycerophospholipid metabolism
Organism: [Subdoligranulum] sp. CAG:314 & CIM:MAG 76 (metagenomic species pangenome msp_0555)
9 reactions.
The model file names no subsystems; reactions are grouped by the subsystem or pathway that their identifiers have in BiGG, VMH, KEGG or MetaCyc, so a group may be only a fragment of its pathway.

reaction | equation | compartment | EC | gene rule | PMID
sn-Glycero-3-phosphocholine glycerophosphohydrolase | H2O + Glycerophosphocholine -> Glycerol-3-phosphate + Choline | cytosol | 3.1.4.2, 3.1.4.46 | - | -
sn-Glycerol-3-phosphate:(acceptor) 2-oxidoreductase | FAD + Glycerol-3-phosphate <-> Glycerone-phosphate + FADH2 | cytosol | 1.1.99.5 | - | -
sn-Glycerol-3-phosphate:NAD+ 2-oxidoreductase | NADH + H+ + Glycerone-phosphate -> NAD + Glycerol-3-phosphate | cytosol | 1.1.1.8, 1.1.1.94, 1.1.1.261 | - | -
CDPdiacylglycerol:sn-glycerol-3-phosphate 3-phosphatidyltransferase | Glycerol-3-phosphate + CDP-diacylglycerol -> CMP + Phosphatidylglycerophosphate | cytosol | 2.7.8.5 | - | -
sn-Glycero-3-phosphoethanolamine glycerophosphohydrolase | H2O + Glycerophosphoethanolamine -> Glycerol-3-phosphate + Aminoethanol | cytosol | 3.1.4.2, 3.1.4.46 | - | -
CTP:choline-phosphate cytidylyltransferase | CTP + Phosphocholine <-> PPi + CDPcholine | cytosol | 2.7.7.15 | - | -
CTP:phosphatidate cytidyltransferase | CTP + 1,2-diacyl-sn-glycerol 3-phosphate <-> PPi + CDP-diacylglycerol | cytosol | 2.7.7.41 | - | -
Phsophatidyl-L-serine carboxy-lyase | H+ + ps_BS -> CO2 + Phosphatidylethanolamine | cytosol | 4.1.1.65 | - | -
cardiolipin synthase | 2 Phosphatidylglycerol <-> Glycerol + Cardiolipin | cytosol | 2.7.8.- | - | -